CH (cumbof/muODE): L-sorbose degradation
Organism: an organism or community that the file does not name
3 reactions and 2 genes.

- H+ + NADPH + L-Sorbose 1P <-> NADP + Sorbitol 6-phosphate in the cytosol. rxn02313 (EC 1.1.1.-), encoded by CP036523_1_1266.
- NAD + Sorbitol 6-phosphate <-> H+ + NADH + D-fructose-6-phosphate in the cytosol. D-sorbitol-6-phosphate:NAD 2-oxidoreductase (EC 1.1.1.140), encoded by CP036523_1_1804.
- NAD + D-mannitol-1-phosphate <-> H+ + NADH + 6-O-phosphonato-beta-D-fructofuranose in the cytosol. D-Mannitol-1-phosphate:NAD+ 5-oxidoreductase (EC 1.1.1.17), encoded by CP036523_1_1266 or CP036523_1_1804.